EMBL GEMs Rhizobium leguminosarum OV483: Pentose and glucuronate interconversions
Organism: Rhizobium leguminosarum OV483
3 reactions and 5 genes.
The model file names no subsystems; reactions are grouped by the subsystem or pathway that their identifiers have in BiGG, VMH, KEGG or MetaCyc, so a group may be only a fragment of its pathway.

1. Ribitol transport in via proton symporter (Rbtt2)
   H+ [extracellular space] + Ribitol [extracellular space] => H+ [cytosol] + Ribitol [cytosol]

2. Ribitol dehydrogenase (RBTDG), EC 1.1.1.56
   NAD+ + Ribitol <=> H+ + NADH + D-Ribulose  (cytosol)
   Genes: WP_037059315.1 or WP_037060264.1

3. RBK Dr (RBK_Dr), EC 2.7.1.16, 2.7.1.47
   ATP + D-Ribulose => ADP + H+ + D-Ribulose 5-phosphate  (cytosol)
   Genes: WP_037068059.1 or WP_037069832.1 or WP_051973952.1

Genes: WP_037068059.1, WP_037069832.1, WP_051973952.1, WP_037059315.1, WP_037060264.1